AAA028P02_SEED_model (celawson87/reverseEcology): Nicotinate and nicotinamide metabolism
Organism: an organism or community that the file does not name
7 reactions and 7 genes.
The model file names no subsystems; reactions are grouped by the subsystem or pathway that their identifiers have in BiGG, VMH, KEGG or MetaCyc, so a group may be only a fragment of its pathway.

- ATP + Nicotinate ribonucleotide <=> PPi + Deamido-NAD in the cytosol_0. ATP:nicotinamide-nucleotide adenylyltransferase (EC 2.7.7.1), encoded by kb|g.261692.CDS.55.
- Nicotinate D-ribonucleoside + Phosphate <=> Ribose 1-phosphate + Niacin in the cytosol_0. Nicotinate D-ribonucleoside:orthophosphate ribosyltransferase (EC 2.4.2.1), encoded by kb|g.261692.CDS.782.
- Nicotinate ribonucleotide + PPi <=> H+ + Niacin + PRPP in the cytosol_0. Nicotinate D-ribonucleotide:pyrophosphate phosphoribosyltransferase (EC 2.4.2.11), encoded by kb|g.261692.CDS.621.
- Phosphate + N-Ribosylnicotinamide <=> Ribose 1-phosphate + Nicotinamide in the cytosol_0. N-Ribosylnicotinamide:orthophosphate ribosyltransferase (EC 2.4.2.1), encoded by kb|g.261692.CDS.782.
- Nicotinamide + H2O => NH3 + Niacin in the cytosol_0. Nicotinamide amidohydrolase (EC 3.5.1.19), encoded by kb|g.261692.CDS.238.
- NAD + NADPH <=> NADP + NADH in the cytosol_0. NADPH:NAD+ oxidoreductase (B-specific) (EC 1.6.1.2), encoded by kb|g.261692.CDS.202 or kb|g.261692.CDS.203.
- ATP + NAD <=> NADP + ADP in the cytosol_0. ATP:NAD+ 2'-phosphotransferase (EC 2.7.1.23), encoded by kb|g.261692.CDS.176.